CH8-bin.22 (IdunBurgos/Enrichment_cultures_GEM_analysis): Murein Recycling
Organism: an organism or community that the file does not name
25 reactions and 14 genes.
The model file names no subsystems; reactions are grouped by the subsystem or pathway that their identifiers have in BiGG, VMH, KEGG or MetaCyc, so a group may be only a fragment of its pathway.

1. Murein D,D-endopeptidase (murein5px4p) (periplasm)
   H2O + Two disacharide linked murein units, pentapeptide crosslinked tetrapeptide (A2pm->D-ala) (middle of chain) => Two linked disacharide pentapeptide and tetrapeptide murein units (uncrosslinked, middle of chain)  (periplasm)
   Genes: gene2240 or gene2383

2. Murein D,D-endopeptidase (murein4px4px4p) (periplasm)
   H2O + Three disacharide linked murein units (tetrapeptide crosslinked tetrapeptide (A2pm->D-ala) & tetrapeptide corsslinked tetrapeptide (A2pm->D-ala)) (middle of chain) => Three disacharide linked murein units (tetrapeptide crosslinked tetrapeptide (A2pm->D-ala), one uncrosslinked tetrapaptide) (middle of chain)  (periplasm)
   Genes: gene2240 or gene2383

3. Murein lytic transglycosylase (murein4px4p4p) (periplasm)
   Three disacharide linked murein units (tetrapeptide crosslinked tetrapeptide (A2pm->D-ala), one uncrosslinked tetrapaptide) (middle of chain) => N-Acetyl-D-glucosamine(anhydrous)N-Acetylmuramyl-tetrapeptide + Two disacharide linked murein units, tetrapeptide corsslinked tetrapeptide (A2pm->D-ala) (middle of chain)  (periplasm)
   Genes: gene2346 or gene510

4. N-Acetyl-D-glucosamine(anhydrous)N-Acetylmuramyl-tetrapeptide amidase (periplasm)
   N-Acetyl-D-glucosamine(anhydrous)N-Acetylmuramyl-tetrapeptide + H2O => L-alanine-D-glutamate-meso-2,6-diaminoheptanedioate-D-alanine + N-Acetyl-D-glucosamine(anhydrous)N-Acetylmuramic acid  (periplasm)
   Genes: gene783

5. Tetrapeptide (LalaDgluMdapDala) transport via ABC system (periplasm)
   L-alanine-D-glutamate-meso-2,6-diaminoheptanedioate-D-alanine [periplasm] + ATP [cytosol] + H2O [cytosol] => L-alanine-D-glutamate-meso-2,6-diaminoheptanedioate-D-alanine [cytosol] + ADP [cytosol] + H+ [cytosol] + Phosphate [cytosol]
   Genes: gene139 or gene140 or gene2256 or gene295 or (gene139 and gene140 and gene295)

6. Tetrapeptide L,D-carboxypeptidase
   L-alanine-D-glutamate-meso-2,6-diaminoheptanedioate-D-alanine + H2O => L-alanine-D-glutamate-meso-2,6-diaminoheptanedioate + D-Alanine  (cytosol)

7. L-alanyl-gamma-D-glutamyl-meso-diaminopimelate hydrolase
   L-alanine-D-glutamate-meso-2,6-diaminoheptanedioate + H2O => Meso-2,6-Diaminoheptanedioate + L-alanine-D-glutamate  (cytosol)
   Genes: gene1604

8. L-alanyl-gamma-glutamate epimerase, EC 5.1.1.20
   L-alanine-D-glutamate <=> L-alanine-L-glutamate  (cytosol)

9. L-alanyl-gamma-L-glutamate peptidase, EC 3.4.13.18
   L-alanine-L-glutamate + H2O => L-Alanine + L-Glutamate  (cytosol)
   Genes: gene1393

10. GlcNAc-anhMurNAc tetrapeptide transport in via proton symport (periplasm)
   N-Acetyl-D-glucosamine(anhydrous)N-Acetylmuramyl-tetrapeptide [periplasm] + H+ [periplasm] => N-Acetyl-D-glucosamine(anhydrous)N-Acetylmuramyl-tetrapeptide [cytosol] + H+ [cytosol]

11. N-Acetyl-D-glucosamine(anhydrous)N-Acetylmuramyl-tetrapeptide beta -1,4-N-acetylglucosaminidase
   N-Acetyl-D-glucosamine(anhydrous)N-Acetylmuramyl-tetrapeptide + H2O => N-Acetyl-D-glucosamine + 1,6-anhydrous-N-Acetylmuramyl-tetrapeptide  (cytosol)

12. N-acetylglucosamine kinase, EC 2.7.1.59
   N-Acetyl-D-glucosamine + ATP => N-Acetyl-D-glucosamine 6-phosphate + ADP + H+  (cytosol)

13. Anhydrous-N-Acetylmuramyl-tetrapeptide amidase
   1,6-anhydrous-N-Acetylmuramyl-tetrapeptide + H2O => L-alanine-D-glutamate-meso-2,6-diaminoheptanedioate-D-alanine + 1,6-anhydrous-N-Acetylmuramate  (cytosol)
   Genes: gene783

14. 1,6-anhydrous-N-Acetylmuramate kinase
   1,6-anhydrous-N-Acetylmuramate + ATP + H2O => N-acetylmuramate 6-phosphate + ADP + H+  (cytosol)

15. Murein D,D-endopeptidase (murein4px4p) (periplasm)
   H2O + Two disacharide linked murein units, tetrapeptide corsslinked tetrapeptide (A2pm->D-ala) (middle of chain) => Two linked disacharide tetrapeptide murein units (uncrosslinked, middle of chain)  (periplasm)
   Genes: gene2240 or gene2383

16. Murein lytic transglycosylase (murein4p4p) (periplasm)
   Two linked disacharide tetrapeptide murein units (uncrosslinked, middle of chain) => 2 N-Acetyl-D-glucosamine(anhydrous)N-Acetylmuramyl-tetrapeptide  (periplasm)
   Genes: gene2346 or gene510

17. Murein L,D-endopeptidase (murein3px3p) (periplasm)
   H2O + Two disacharide linked murein units, tripeptide crosslinked tripeptide (A2pm->A2pm) (middle of chain) => Two linked disacharide tripeptide murein units (uncrosslinked, middle of chain)  (periplasm)
   Genes: gene1352 or gene2339 or gene2340

18. Murein lytic transglycosylase (murein3p3p) (periplasm)
   Two linked disacharide tripeptide murein units (uncrosslinked, middle of chain) => 2 N-Acetyl-D-glucosamine(anhydrous)N-Acetylmuramyl-tripeptide  (periplasm)
   Genes: gene2346 or gene510

19. N-Acetyl-D-glucosamine(anhydrous)N-Acetylmuramyl-tripeptide amidase (periplasm)
   N-Acetyl-D-glucosamine(anhydrous)N-Acetylmuramyl-tripeptide + H2O => L-alanine-D-glutamate-meso-2,6-diaminoheptanedioate + N-Acetyl-D-glucosamine(anhydrous)N-Acetylmuramic acid  (periplasm)
   Genes: gene783

20. Tripeptide (LalaDgluMdap) transport via ABC system (periplasm)
   L-alanine-D-glutamate-meso-2,6-diaminoheptanedioate [periplasm] + ATP [cytosol] + H2O [cytosol] => L-alanine-D-glutamate-meso-2,6-diaminoheptanedioate [cytosol] + ADP [cytosol] + H+ [cytosol] + Phosphate [cytosol]
   Genes: gene139 or gene140 or gene2256 or gene295 or (gene139 and gene140 and gene295)

21. GlcNAc-anhMurNAc tripeptide transport in via proton symport (periplasm)
   N-Acetyl-D-glucosamine(anhydrous)N-Acetylmuramyl-tripeptide [periplasm] + H+ [periplasm] => N-Acetyl-D-glucosamine(anhydrous)N-Acetylmuramyl-tripeptide [cytosol] + H+ [cytosol]

22. N-Acetyl-D-glucosamine(anhydrous)N-Acetylmuramyl-tripeptide beta -1,4-N-acetylglucosaminidase
   N-Acetyl-D-glucosamine(anhydrous)N-Acetylmuramyl-tripeptide + H2O => N-Acetyl-D-glucosamine + 1,6-anhydrous-N-Acetylmuramyl-tripeptide  (cytosol)

23. Anhydrous-N-Acetylmuramyl-tripeptide amidase
   1,6-anhydrous-N-Acetylmuramyl-tripeptide + H2O => L-alanine-D-glutamate-meso-2,6-diaminoheptanedioate + 1,6-anhydrous-N-Acetylmuramate  (cytosol)
   Genes: gene783

24. Murein L,D-endopeptidase (murein5px3p) (periplasm)
   H2O + Two disacharide linked murein units, pentapeptide corsslinked tripeptide (A2pm->A2pm) (middle of chain) => Two linked disacharide pentapeptide and tripeptide murein units (uncrosslinked, middle of chain)  (periplasm)
   Genes: gene1352 or gene2339 or gene2340

25. Murein lytic transglycosylase (murein4p3p) (periplasm)
   Two linked disacharide tetrapeptide and tripeptide murein units (uncrosslinked, middle of chain) => N-Acetyl-D-glucosamine(anhydrous)N-Acetylmuramyl-tripeptide + N-Acetyl-D-glucosamine(anhydrous)N-Acetylmuramyl-tetrapeptide  (periplasm)
   Genes: gene2346 or gene510